A KEGG organism pathway
Organism: Bifidobacterium breve UCC2003 (Prokaryotes > Bacteria > Actinomycetota > Bifidobacterium)
Projected from a reference pathway through KEGG orthologs, so not all of it need apply to this organism.

[Reactions]
Succinate + Quinone => Fumarate + Hydroquinone. Quinone + Succinate <=> Hydroquinone + Fumarate (R02164, EC 1.3.5.1). Catalysed by succinate dehydrogenase flavoprotein subunit: sdhA (Bbr_0802); succinate dehydrogenase iron-sulfur subunit: sdhB (Bbr_0801).

[Other genes on the map]
ppk (Bbr_1770): Polyphosphate kinase [K00937; EC 2.7.4.1]
ppa (Bbr_0295): Inorganic pyrophosphatase [K01507; EC 3.6.1.1]
atpB (Bbr_0323): F-type H+-transporting ATPase subunit a [K02108]
atpF (Bbr_0325): F-type H+-transporting ATPase subunit b [K02109]
atpE (Bbr_0324): F-type H+-transporting ATPase subunit c [K02110]
atpA (Bbr_0327): ATP synthase alpha chain [K02111; EC 7.1.2.2, 7.2.2.1]
atpD (Bbr_0329): ATP synthase beta chain [K02112; EC 7.1.2.2, 7.2.2.1]
atpH (Bbr_0326): F-type H+-transporting ATPase subunit delta [K02113]
atpC (Bbr_0330): F-type H+-transporting ATPase subunit epsilon [K02114]
atpG (Bbr_0328): F-type H+-transporting ATPase subunit gamma [K02115]

Name of this pathway: Oxidative phosphorylation - Bifidobacterium breve UCC2003
KEGG pathway bbru00190
Class: Metabolism > Energy metabolism

[Modules complete in this genome]
F-type ATPase, prokaryotes and chloroplasts (M00157)
